Peptidoglycan biosynthesis in Fannyhessea vaginae
Subsystem of 82135.15 (emmamglass/ProbioticsAndWomensHealth), a genome-scale metabolic model of Fannyhessea vaginae. It holds 7 reactions and 10 genes.
The model file names no subsystems; reactions are grouped by the subsystem or pathway that their identifiers have in BiGG, VMH, KEGG or MetaCyc, so a group may be only a fragment of its pathway.
Identifiers like psed:DM292_00360 are KEGG genes, often of other species, which seem to stand in for this genome's matching genes.

reaction | equation | compartment | EC | gene rule | PMID
Undecaprenyl-diphosphate phosphohydrolase | Bactoprenyl diphosphate + H2O -> Undecaprenylphosphate + Phosphate + 2 H+ | cytosol | 3.6.1.27 | psed:DM292_00360 or ols:Olsu_1494 or bpsp:AH67_00815 | -
Udpmurac(Oyl-L-Ala-D-Gamma-Glu-L-Lys-D-Ala-D-Ala):Undecaprenyl-Phosphate Phospho-N-Acetylmuramoyl-Pentapeptide-Transferase | UDPMurAc(oyl-L-Ala-D-gamma-Glu-L-Lys-D-Ala-D-Ala) + Undecaprenylphosphate <-> MurAc(oyl-L-Ala-D-gamma-Glu-L-Lys-D-Ala-D-Ala)-diphospho- undecaprenol + UMP | cytosol | 2.7.8.13 | ols:Olsu_1101 | -
Udp-N-Acetylmuramoyl-L-Alanyl-Gamma-D-Glutamyl-Meso-2,6-Diaminopimeloyl-D-Alanyl-D-Alanine:Undecaprenyl-Phosphate Phospho-N-Acetylmuramoyl-Pentapeptide-Transferase | Undecaprenylphosphate + UDP-N-acetylmuramoyl-L-alanyl-D-glutamyl-6-carboxy-L-lysyl-D-alanyl- D-alanine <-> UMP + Undecaprenyl-diphospho-N-acetylmuramoyl-L-alanyl-D-glutamyl-meso-2-6-diaminopimeloyl-D-alanyl-D-alanine | cytosol | 2.7.8.13 | ols:Olsu_1101 | -
Udp-N-Acetyl-D-Glucosamine:Undecaprenyl-Diphospho-N-Acetylmuramoyl-L-Alanyl-Gamma-D-Glutamyl-Meso-2,6-Diaminopimeloyl-D-Alanyl-D-Alanine 4-Beta-N-Acetylglucosaminlytransferase | Undecaprenyl-diphospho-N-acetylmuramoyl-L-alanyl-D-glutamyl-meso-2-6-diaminopimeloyl-D-alanyl-D-alanine + UDP-N-acetylglucosamine <-> Undecaprenyl-diphospho-N-acetylmuramoyl--N-acetylglucosamine-L-ala-D-glu-meso-2-6-diaminopimeloyl-D-ala-D-ala + UDP | cytosol | 2.4.1.227 | lxy:O159_16300 or olo:ADJ70_10080 | -
Udp-N-Acetyl-D-Glucosamine:N-Acetyl-Alpha-D-Muramyl(Oyl-L-Ala-Gamma-D-Glu-L-Lys-D-Ala-D-Ala)-Diphosphoundecaprenol 4-Beta-N-Acetylglucosaminlytransferase | MurAc(oyl-L-Ala-D-gamma-Glu-L-Lys-D-Ala-D-Ala)-diphospho- undecaprenol + UDP-N-acetylglucosamine <-> Undecaprenyl-diphospho-N-acetylmuramoyl-(N-acetylglucosamine)-L-alanyl-gamma-D-glutamyl-L-lysyl-D-alanyl-D-alanine + UDP | cytosol | 2.4.1.227 | lxy:O159_16300 or olo:ADJ70_10080 | -
Udp-N-Acetylmuramoyl-L-Alanyl-D-Glutamate:L-Lysine Gamma-Ligase (Adp-Forming) | ATP + L-Lysine + UDP-N-acetylmuramoyl-L-alanyl-D-glutamate -> UDP-N-acetylmuramoyl-L-alanyl-D-glutamyl-L-lysine + ADP + Phosphate + H+ | cytosol | 6.3.2.7 | olo:ADJ70_02405 | -
Udp-N-Acetylmuramoyl-L-Alanyl-D-Glutamyl-L-Lysine:Alanyl-D-Alanine Ligase (Adp-Forming) | UDP-N-acetylmuramoyl-L-alanyl-D-glutamyl-L-lysine + ATP + Ala-Ala <-> UDP-N-acetylmuramoyl-L-alanyl-D-glutamyl-L-lysyl-D-alanyl-D-alanine + ADP + Phosphate + H+ | cytosol | 6.3.2.10 | halk:CUU95_12670 or ols:Olsu_1102 or slac:SKTS_14590 | -

Genes: halk:CUU95_12670, ols:Olsu_1102, slac:SKTS_14590, lxy:O159_16300, olo:ADJ70_10080, psed:DM292_00360, ols:Olsu_1494, bpsp:AH67_00815, ols:Olsu_1101, olo:ADJ70_02405